One subsystem of GCA_000012845.1 (dienerlab/2026_strain_course), a genome-scale metabolic model of an organism or community that the file does not name: 10 reactions and 1 gene.

1. Methylmalonyl-CoA epimerase, EC 5.1.99.1
   L-methylmalonyl-CoA ⇌ D-methylmalonyl-CoA  (cytosol)
   KEGG R02765; MetaNetX MNXR101657

2. (3R)-3-Hydroxyacyl-CoA:NADP+ oxidoreductase, EC 1.1.1.36
   NADP + (R)-3-Hydroxyacyl-CoA ⇌ H+ + NADPH + 3-Oxoacyl-CoA  (cytosol)
   KEGG R01779; MetaNetX MNXR107165

3. 3_Hydroxybutyryl_CoA_reductase, EC 1.1.1.36
   NAD + M_3_Hydroxybutyryl_CoA ⇌ 2 H+ + NADH + Acetoacetyl-CoA  (cytosol)
   Genes: CP000140_1_1518

4. (R)-3-Hydroxybutanoyl-CoA:NADP+ oxidoreductase, EC 1.1.1.36
   H+ + NADPH + Acetoacetyl-CoA → NADP + (R)-3-Hydroxybutanoyl-CoA  (cytosol)
   Genes: CP000140_1_1518
   KEGG R01977; MetaNetX MNXR107256

5. (S)-3-Hydroxybutanoyl-CoA:NADP+ oxidoreductase, EC 1.1.1.36
   2 H+ + NADPH + Acetoacetyl-CoA → NADP + 3-Hydroxybutanoyl-CoA  (cytosol)
   Genes: CP000140_1_1518
   KEGG R05576; MetaNetX MNXR109694

6. (3R)-3-Hydroxyacyl-CoA:NADP+ oxidoreductase, EC 1.1.1.36
   H+ + NADPH + 3-Oxodecanoyl-CoA ⇌ NADP + (R)-Hydroxydecanoyl-CoA  (cytosol)
   Genes: CP000140_1_1518

7. (R)-Hydroxyacyl-CoA:NADP oxidoreductase, EC 1.1.1.36
   H+ + NADPH + 3-Oxododecanoyl-CoA ⇌ NADP + (R)-3-Hydroxydodecanoyl-CoA  (cytosol)
   Genes: CP000140_1_1518

8. (3R)-3-Hydroxyacyl-CoA:NADP+ oxidoreductase, EC 1.1.1.36
   H+ + NADPH + 3-Oxotetradecanoyl-CoA ⇌ NADP + (R)-3-hydroxytetradecanoyl-coa  (cytosol)
   Genes: CP000140_1_1518

9. (3R)-3-Hydroxyacyl-CoA:NADP+ oxidoreductase, EC 1.1.1.36
   H+ + NADPH + 3-Oxohexanoyl-CoA ⇌ NADP + (R)-Hydroxyhexanoyl-CoA  (cytosol)
   Genes: CP000140_1_1518

10. (3R)-3-Hydroxyacyl-CoA:NADP+ oxidoreductase, EC 1.1.1.36
   H+ + NADPH + 3-Oxooctanoyl-CoA ⇌ NADP + (R)-Hydroxyoctanoyl-CoA  (cytosol)
   Genes: CP000140_1_1518

Subsystem: ethylmalonyl-CoA pathway